Lactobacillus kunkeei strain FF30-6 (Tjmoutinho/Lactobacillus): Vitamin B6 metabolism
Organism: Apilactobacillus kunkeei
7 reactions and 4 genes.
The model file names no subsystems; reactions are grouped by the subsystem or pathway that their identifiers have in BiGG, VMH, KEGG or MetaCyc, so a group may be only a fragment of its pathway.

reaction | equation | compartment | EC | gene rule | PMID
D-erythrose 4-phosphate:NAD+ oxidoreductase | H2O + NAD + D-Erythrose4-phosphate => NADH + 2 H+ + 4-Phosphoerythronate | cytosol | 1.2.1.72 | 148814_._25_._peg_._863 | -
ATP:pyridoxal 5'-phosphotransferase | ATP + Pyridoxal <=> ADP + Pyridoxal phosphate + H+ | cytosol | 2.7.1.35 | 148814_._25_._peg_._582 | -
O-Phospho-4-hydroxy-L-threonine phospho-lyase (adding water) | H2O + 4-(Phosphonooxy)-threonine => Phosphate + 4-Hydroxy-L-threonine | cytosol | 4.2.3.1 | 148814_._25_._peg_._581 | -
ATP:pyridoxine 5'-phosphotransferase | ATP + Pyridoxol <=> ADP + H+ + Pyridoxine phosphate | cytosol | 2.7.1.-, 2.7.1.35 | 148814_._25_._peg_._582 | -
ATP:pyridoxal 5'-phosphotransferase | ATP + PM <=> ADP + H+ + Pyridoxamine phosphate | cytosol | 2.7.1.35 | 148814_._25_._peg_._582 | -
O-Phospho-4-hydroxy-L-threonine:2-oxoglutarate aminotransferase | 2-Oxoglutarate + 4-(Phosphonooxy)-threonine <=> L-Glutamate + 2-Oxo-3-hydroxy-4-phosphobutanoate | cytosol | 2.6.1.52 | 148814_._25_._peg_._411 | -
Pyridoxal 5-phosphate synthase | L-Glutamine + Glyceraldehyde3-phosphate + D-Ribulose5-phosphate => 3 H2O + Phosphate + Pyridoxal phosphate + L-Glutamate + H+ | cytosol | - | - | -